iNF517 (SBRG/bigg_models_data), a genome-scale metabolic model of Lactococcus cremoris subsp. cremoris MG1363: subsystems with one or two reactions

1. oxidative decarboxylation of acetolacate chemical
   S 2 Acetolactate + H + 0.5 O2 -> CO2 + Diacetyl + H2O  (cytoplasm)
2. R R butanediol dehydrogenase, EC 1.1.1.4
   R R 2 3 Butanediol + NAD+ <-> R Acetoin + H + Nicotinamide adenine dinucleotide reduced  (cytoplasm)
   Genes: llmg_1642
Subsystem: Central Metabolism

1. N acetylmannosamine 6 phoshpate epimerase
   N Acetyl D mannosamine 6 phosphate -> N Acetyl D glucosamine 6 phosphate  (cytoplasm)
   Genes: llmg_1317
Subsystem: Putative

1. aspartate transaminase
   2_Oxoglutarate + L_Aspartate <-> L_Glutamate + Oxaloacetate  (cytoplasm)
   Genes: llmg_2019
Subsystem: Alanine and aspartate metabolism

1. dUTP diphosphatase, EC 3.6.1.-, 3.6.1.23, 3.6.1.9
   dUTP + H2O -> dUMP + H + Diphosphate  (cytoplasm)
   Genes: llmg_0816 or llmg_0191
2. phosphopentomutase deoxyribose, EC 5.4.2.7
   2 Deoxy D ribose 1 phosphate <-> 2 Deoxy D ribose 5 phosphate  (cytoplasm)
   Genes: llmg_1601
Subsystem: Nucleotide Metabolism

1. Galactitol transport via PEPPyr PTS
   Galactitol [extracellular] + Phosphoenolpyruvate [cytoplasm] -> Galactitol 1 phosphate [cytoplasm] + Pyruvate [cytoplasm]
   Genes: llmg_0126 and llmg_0127
2. spermidine transport via ABC system, EC 3.6.3.31
   ATP [cytoplasm] + H2O [cytoplasm] + Spermidine [extracellular] -> ADP [cytoplasm] + H [cytoplasm] + Phosphate [cytoplasm] + Spermidine [cytoplasm]
   Genes: llmg_1328 and llmg_1327 and llmg_1326 and llmg_1325
Subsystem: Transport Extracellular

1. 4 aminobutyrateglutamate antiport
   4_Aminobutanoate [cytoplasm] + L_Glutamate [extracellular] <-> 4_Aminobutanoate [extracellular] + L_Glutamate [cytoplasm]
   Genes: llmg_1178
Subsystem: Putative Transporters

1. glutamate decarboxylase, EC 4.1.1.15
   L_Glutamate + H -> 4_Aminobutanoate + CO2  (cytoplasm)
   Genes: llmg_1179
Subsystem: Glutamate metabolism

1. isoleucine transaminase, EC 2.6.1.42
   2_Oxoglutarate + L_Isoleucine <-> S 3 Methyl 2 oxopentanoate + L_Glutamate  (cytoplasm)
   Genes: llmg_1181
2. valine transaminase, EC 2.6.1.42, 2.6.1.6
   2_Oxoglutarate + L_Valine <-> 3 Methyl 2 oxobutanoate + L_Glutamate  (cytoplasm)
   Genes: llmg_1181
Subsystem: Valine leucine and isoleucine metabolism

1. nh4 Dissociation
   Ammonium <-> H + Ammonia  (cytoplasm)
Subsystem: Other

1. phosphoserine transaminase, EC 2.6.1.52
   3_Phosphohydroxypyruvate + L_Glutamate -> 2_Oxoglutarate + O Phospho L serine  (cytoplasm)
   Genes: llmg_0565
2. phosphoserine phosphatase L serine, EC 3.1.3.3
   H2O + O Phospho L serine -> Phosphate + L_Serine  (cytoplasm)
   Genes: llmg_0567
Subsystem: Glycine and Serine Metabolism

1. ribose 5 phosphate isomerase, EC 5.3.1.6
   alpha D Ribose 5 phosphate <-> D Ribulose 5 phosphate  (cytoplasm)
   Genes: llmg_2511 or llmg_0958
Subsystem: Pentose Phosphate Cycle

1. UDP N acetylmuramoyl L alanyl D glutamate lysine synthetase alpha glutamate, EC 6.3.2.7
   ATP + L_Lysine + UDP N acetylmuramoyl L alanyl D glutamate -> ADP + 2 H + Phosphate + UDP N acetylmuramoyl L alanyl D glutamyl L lysine  (cytoplasm)
   Genes: llmg_1465 or llmg_1989
2. undecaprenyl diphosphatase
   H2O + Undecaprenyl_diphosphate -> H + Phosphate + Undecaprenyl_phosphate  (cytoplasm)
Subsystem: Cplx Carb

1. UDPglucose 4 epimerase, EC 5.1.3.2
   UDPglucose <-> UDPgalactose  (cytoplasm)
   Genes: llmg_2233
Subsystem: Lipid Cell Wall Metabolism

1. Valyl tRNA synthetase, EC 6.1.1.9
   ATP + tRNA Val + L_Valine -> AMP + H + Diphosphate + L Valyl tRNA Val  (cytoplasm)
   Genes: llmg_2455
Subsystem: amino acid metabolism